# Cardiolipin Biosynthesis CL(i-14:0/i-15:0/i-18:0/a-17:0) (SMP0062840, PW063796)

Organism: Homo sapiens
Category: Metabolite Pathway / Disease

## Description
Cardiolipin (CL) is an important component of the inner mitochondrial membrane where it constitutes about 20% of the total lipid composition. It is essential for the optimal function of numerous enzymes that are involved in mitochondrial energy metabolism. (Wikipedia) Cardiolipin biosynthesis occurs mainly in the mitochondria, but there also exists an alternative synthesis route for CDP-diacylglycerol that takes place in the endoplasmic reticulum. This second route may supplement this pathway. All membrane-localized enzymes are coloured dark green in the image. First, dihydroxyacetone phosphate (or glycerone phosphate) from glycolysis is used by the cytosolic enzyme glycerol-3-phosphate dehydrogenase [NAD(+)] to synthesize sn-glycerol 3-phosphate. Second, the mitochondrial outer membrane enzyme glycerol-3-phosphate acyltransferase esterifies an acyl-group to the sn-1 position of sn-glycerol 3-phosphate to form 1-acyl-sn-glycerol 3-phosphate (lysophosphatidic acid or LPA). Third, the enzyme 1-acyl-sn-glycerol-3-phosphate acyltransferase converts LPA into phosphatidic acid (PA or 1,2-diacyl-sn-glycerol 3-phosphate) by esterifying an acyl-group to the sn-2 position of the glycerol backbone. PA is then transferred to the inner mitochondrial membrane to continue cardiolipin synthesis. Fourth, magnesium-dependent phosphatidate cytidylyltransferase catalyzes the conversion of PA into CDP-diacylglycerol. Fifth, CDP-diacylglycerol--glycerol-3-phosphate 3-phosphatidyltransferase synthesizes phosphatidylglycerophosphate (PGP). Sixth, phosphatidylglycerophosphatase and protein-tyrosine phosphatase dephosphorylates PGP to form phosphatidylglycerol (PG). Last, cardiolipin synthase catalyzes the synthesis of cardiolipin by transferring a phosphatidyl group from a second CDP-diacylglycerol to PG. It requires a divalent metal cation cofactor. Newly synthesized cardiolipins undergo remodeling, a process carried out by the enzyme tafazzin. A mutated tafazzin gene disrupts this post-synthetic remodeling and causes Barth syndrome (BTHS), an X-linked human disease (PMID: 16973164). BTHS patients seem to lack acyl specificity and consequently, many potential cardiolipin species can exist (PMID: 16226238).

## Steps
1. NADH + Dihydroxyacetone phosphate + Hydrogen Ion => NAD + Glycerol 3-phosphate; catalysed by Glycerol-3-phosphate dehydrogenase [NAD(+)], cytoplasmic (GPD1)
2. Isotetradecanoyl-CoA + Glycerol 3-phosphate => Coenzyme A + LPA(i-14:0/0:0); catalysed by Glycerol-3-phosphate acyltransferase 1, mitochondrial (GPAM)
3. LPA(i-14:0/0:0) + Isopentadecanoyl-CoA => Coenzyme A + PA(i-14:0/i-15:0); catalysed by 1-acyl-sn-glycerol-3-phosphate acyltransferase epsilon (AGPAT5)
4. Cytidine triphosphate + PA(i-14:0/i-15:0) => CDP-DG(i-14:0/i-15:0) + Pyrophosphate; catalysed by Phosphatidate cytidylyltransferase 2 (CDS2); EC 2.7.7.41
5. CDP-DG(i-14:0/i-15:0) + Glycerol 3-phosphate => PGP(i-14:0/i-15:0) + Cytidine monophosphate; catalysed by CDP-diacylglycerol--glycerol-3-phosphate 3-phosphatidyltransferase, mitochondrial (PGS1); EC 2.7.8.5
6. PGP(i-14:0/i-15:0) + Water => PG(i-14:0/i-15:0) + Phosphate; catalysed by Phosphatidylglycerophosphatase and protein-tyrosine phosphatase 1 (PTPMT1)
7. CDP-DG(i-18:0/a-17:0) + PG(i-14:0/i-15:0) => Cytidine monophosphate + CL(i-14:0/i-15:0/i-18:0/a-17:0); catalysed by Cardiolipin synthase (CRLS1)

## Linked pathways
Glycolysis via Dihydroxyacetone phosphate

## Proteins
Phosphatidate cytidylyltransferase 2 (CDS2, O95674); Cardiolipin synthase (CRLS1, Q9UJA2); CDP-diacylglycerol--glycerol-3-phosphate 3-phosphatidyltransferase, mitochondrial (PGS1, Q32NB8); Glycerol-3-phosphate acyltransferase 1, mitochondrial (GPAM, Q9HCL2); Glycerol-3-phosphate dehydrogenase [NAD(+)], cytoplasmic (GPD1, P21695); Phosphatidylglycerophosphatase and protein-tyrosine phosphatase 1 (PTPMT1, Q8WUK0); 1-acyl-sn-glycerol-3-phosphate acyltransferase epsilon (AGPAT5, Q9NUQ2)

## Metabolites
CDP-DG(i-14:0/i-15:0); CDP-DG(i-18:0/a-17:0); CL(i-14:0/i-15:0/i-18:0/a-17:0); Coenzyme A; Cytidine monophosphate; Cytidine triphosphate; Dihydroxyacetone phosphate; Glycerol 3-phosphate; Hydrogen Ion; Isopentadecanoyl-CoA; Isotetradecanoyl-CoA; LPA(i-14:0/0:0); NAD; NADH; PA(i-14:0/i-15:0); PG(i-14:0/i-15:0); PGP(i-14:0/i-15:0); Phosphate; Pyrophosphate; Water

## References
PMID 16678169, PMID 21173190, PMID 22409430, PMID 18238778, PMID 16460752, PMID 24549054, PMID 7772607, PMID 14702039, PMID 17974005